Pathway: Biosynthesis of amino acids - Thiolapillus brandeum
KEGG pathway tbn01230
Organism: Thiolapillus brandeum (Prokaryotes > Bacteria > other Gammaproteobacteria > Thiolapillus)
Derived from the reference map by orthology, which does not show that the pathway is active here.
Class: Pathway map

This map presents a modular architecture of the biosynthesis pathways of twenty amino acids, which may be viewed as consisting of the core part and its extensions. The core part is the KEGG module for conversion of three-carbon compounds from glyceraldehyde-3P to pyruvate, together with the pathways around serine and glycine. This KEGG module is the most conserved one in the KEGG MODULE database and is found in almost all the completely sequenced genomes. The extensions are the pathways containing the reaction modules RM001, RM033, RM032, and RM002 for biosynthesis of branched-chain amino acids (left) and basic amino acids (bottom), and the pathways for biosynthesis of histidine and aromatic amino acids (top right). It is interesting to note that the so-called essential amino acids that cannot be synthesized in human and other organisms generally appear in these extensions. Furthermore, the bottom extension of basic amino acids appears to be most divergent containing multiple pathways for lysine biosynthesis and multiple gene sets for arginine biosynthesis.

Valine/isoleucine biosynthesis, pyruvate => valine / 2-oxobutanoate => isoleucine (module M00019, complete in this genome)
(1) Pyruvate => (S)-2-Acetolactate. (S)-2-Acetolactate + CO2 <=> 2 Pyruvate (R00226, EC 2.2.1.6). Catalysed by acetolactate synthase I/II/III large subunit: TBH_C1785, TBH_C1830; acetolactate synthase I/III small subunit: TBH_C1829.
(2) (S)-2-Acetolactate <=> 3-Hydroxy-3-methyl-2-oxobutanoic acid (R05071, EC 1.1.1.86). Catalysed by ketol-acid reductoisomerase: TBH_C1828.
(3) 3-Hydroxy-3-methyl-2-oxobutanoic acid => (R)-2,3-Dihydroxy-3-methylbutanoate. (R)-2,3-Dihydroxy-3-methylbutanoate + NADP+ <=> 3-Hydroxy-3-methyl-2-oxobutanoic acid + NADPH + H+ (R04440, EC 1.1.1.86). Catalysed by ketol-acid reductoisomerase: TBH_C1828.
Alternative to steps 2-3: (S)-2-Acetolactate => (R)-2,3-Dihydroxy-3-methylbutanoate. (R)-2,3-Dihydroxy-3-methylbutanoate + NADP+ <=> (S)-2-Acetolactate + NADPH + H+ (R04439, EC 1.1.1.86). Catalysed by ketol-acid reductoisomerase: TBH_C1828.
(4) (R)-2,3-Dihydroxy-3-methylbutanoate => 3-Methyl-2-oxobutanoic acid. (R)-2,3-Dihydroxy-3-methylbutanoate <=> 3-Methyl-2-oxobutanoic acid + H2O (R04441, EC 4.2.1.9). Catalysed by dihydroxy-acid dehydratase: TBH_C0670.
(5) 3-Methyl-2-oxobutanoic acid <=> L-Valine. L-Valine + 2-Oxoglutarate <=> 3-Methyl-2-oxobutanoic acid + L-Glutamate (R01214, EC 2.6.1.42). Catalysed by branched-chain amino acid aminotransferase: TBH_C2311, TBH_C2804.
(6) New starting compound: 2-Oxobutanoate => (S)-2-Aceto-2-hydroxybutanoate. Pyruvate + 2-Oxobutanoate <=> (S)-2-Aceto-2-hydroxybutanoate + CO2 (R08648, EC 2.2.1.6). Catalysed by acetolactate synthase I/II/III large subunit: TBH_C1785, TBH_C1830; acetolactate synthase I/III small subunit: TBH_C1829.
(7) (S)-2-Aceto-2-hydroxybutanoate <=> (R)-3-Hydroxy-3-methyl-2-oxopentanoate (R05069, EC 1.1.1.86). Catalysed by ketol-acid reductoisomerase: TBH_C1828.
(8) (R)-3-Hydroxy-3-methyl-2-oxopentanoate => (R)-2,3-Dihydroxy-3-methylpentanoate. (R)-2,3-Dihydroxy-3-methylpentanoate + NADP+ <=> (R)-3-Hydroxy-3-methyl-2-oxopentanoate + NADPH + H+ (R05068, EC 1.1.1.86). Catalysed by ketol-acid reductoisomerase: TBH_C1828.
(9) (R)-2,3-Dihydroxy-3-methylpentanoate => (S)-3-Methyl-2-oxopentanoic acid. (R)-2,3-Dihydroxy-3-methylpentanoate <=> (S)-3-Methyl-2-oxopentanoic acid + H2O (R05070, EC 4.2.1.9). Catalysed by dihydroxy-acid dehydratase: TBH_C0670.
(10) (S)-3-Methyl-2-oxopentanoic acid <=> L-Isoleucine. L-Isoleucine + 2-Oxoglutarate <=> (S)-3-Methyl-2-oxopentanoic acid + L-Glutamate (R02199, EC 2.6.1.42). Catalysed by branched-chain amino acid aminotransferase: TBH_C2311, TBH_C2804.

Lysine biosynthesis, succinyl-DAP pathway, aspartate => lysine (module M00016, complete in this genome)
(1) L-Aspartate => 4-Phospho-L-aspartate. ATP + L-Aspartate <=> ADP + 4-Phospho-L-aspartate (R00480, EC 2.7.2.4). Catalysed by aspartate kinase: TBH_C1935.
(2) 4-Phospho-L-aspartate => L-Aspartate 4-semialdehyde. L-Aspartate 4-semialdehyde + Orthophosphate + NADP+ <=> 4-Phospho-L-aspartate + NADPH + H+ (R02291, EC 1.2.1.11). Catalysed by aspartate-semialdehyde dehydrogenase: TBH_C1286.
(3) L-Aspartate 4-semialdehyde => (2S,4S)-4-Hydroxy-2,3,4,5-tetrahydrodipicolinate. L-Aspartate 4-semialdehyde + Pyruvate <=> (2S,4S)-4-Hydroxy-2,3,4,5-tetrahydrodipicolinate + H2O (R10147, EC 4.3.3.7). Catalysed by 4-hydroxy-tetrahydrodipicolinate synthase: TBH_C2108.
(4) (2S,4S)-4-Hydroxy-2,3,4,5-tetrahydrodipicolinate => 2,3,4,5-Tetrahydrodipicolinate. 2,3,4,5-Tetrahydrodipicolinate + NAD+ + H2O <=> (2S,4S)-4-Hydroxy-2,3,4,5-tetrahydrodipicolinate + NADH + H+ (R04198, EC 1.17.1.8). Catalysed by 4-hydroxy-tetrahydrodipicolinate reductase: TBH_C1511. Alternatively: 2,3,4,5-Tetrahydrodipicolinate + NADP+ + H2O <=> (2S,4S)-4-Hydroxy-2,3,4,5-tetrahydrodipicolinate + NADPH + H+ (R04199, EC 1.17.1.8). Catalysed by 4-hydroxy-tetrahydrodipicolinate reductase: TBH_C1511.
(5) 2,3,4,5-Tetrahydrodipicolinate => N-Succinyl-2-L-amino-6-oxoheptanedioate. Succinyl-CoA + 2,3,4,5-Tetrahydrodipicolinate + H2O <=> CoA + N-Succinyl-2-L-amino-6-oxoheptanedioate (R04365, EC 2.3.1.117). Catalysed by 2,3,4,5-tetrahydropyridine-2,6-dicarboxylate N-succinyltransferase: TBH_C1630.
(6) N-Succinyl-2-L-amino-6-oxoheptanedioate => N-Succinyl-LL-2,6-diaminoheptanedioate. N-Succinyl-LL-2,6-diaminoheptanedioate + 2-Oxoglutarate <=> N-Succinyl-2-L-amino-6-oxoheptanedioate + L-Glutamate (R04475, EC 2.6.1.17). Catalysed by acetylornithine/N-succinyldiaminopimelate aminotransferase: argD (TBH_C0674); N-succinyldiaminopimelate aminotransferase: TBH_C1629.
(7) N-Succinyl-LL-2,6-diaminoheptanedioate => LL-2,6-Diaminoheptanedioate. N-Succinyl-LL-2,6-diaminoheptanedioate + H2O <=> Succinate + LL-2,6-Diaminoheptanedioate (R02734, EC 3.5.1.18). Catalysed by succinyl-diaminopimelate desuccinylase: TBH_C1633.
(8) LL-2,6-Diaminoheptanedioate <=> meso-2,6-Diaminoheptanedioate (R02735, EC 5.1.1.7). Catalysed by diaminopimelate epimerase: TBH_C0360.
(9) meso-2,6-Diaminoheptanedioate => L-Lysine. meso-2,6-Diaminoheptanedioate <=> L-Lysine + CO2 (R00451, EC 4.1.1.20). Catalysed by diaminopimelate decarboxylase: TBH_C0362.

Histidine biosynthesis, PRPP => histidine (module M00026, complete in this genome)
(1) 5-Phospho-alpha-D-ribose 1-diphosphate => 1-(5-Phospho-D-ribosyl)-ATP. 1-(5-Phospho-D-ribosyl)-ATP + Diphosphate <=> ATP + 5-Phospho-alpha-D-ribose 1-diphosphate (R01071, EC 2.4.2.17). Catalysed by ATP phosphoribosyltransferase: TBH_C0447; ATP phosphoribosyltransferase regulatory subunit: TBH_C2091.
(2) 1-(5-Phospho-D-ribosyl)-ATP => Phosphoribosyl-AMP. 1-(5-Phospho-D-ribosyl)-ATP + H2O <=> Phosphoribosyl-AMP + Diphosphate (R04035, EC 3.6.1.31). Catalysed by phosphoribosyl-ATP pyrophosphohydrolase: hisE (TBH_C0712).
(3) Phosphoribosyl-AMP => 5-(5-Phospho-D-ribosylaminoformimino)-1-(5-phosphoribosyl)-imidazole-4-carboxamide. Phosphoribosyl-AMP + H2O <=> 5-(5-Phospho-D-ribosylaminoformimino)-1-(5-phosphoribosyl)-imidazole-4-carboxamide (R04037, EC 3.5.4.19). Catalysed by phosphoribosyl-AMP cyclohydrolase: TBH_C2354.
(4) 5-(5-Phospho-D-ribosylaminoformimino)-1-(5-phosphoribosyl)-imidazole-4-carboxamide <=> N-(5'-Phospho-D-1'-ribulosylformimino)-5-amino-1-(5''-phospho-D-ribosyl)-4-imidazolecarboxamide (R04640, EC 5.3.1.16). Catalysed by phosphoribosylformimino-5-aminoimidazole carboxamide ribotide isomerase: hisA (TBH_C0710).
(5) N-(5'-Phospho-D-1'-ribulosylformimino)-5-amino-1-(5''-phospho-D-ribosyl)-4-imidazolecarboxamide => D-erythro-1-(Imidazol-4-yl)glycerol 3-phosphate. N-(5'-Phospho-D-1'-ribulosylformimino)-5-amino-1-(5''-phospho-D-ribosyl)-4-imidazolecarboxamide + L-Glutamine <=> D-erythro-1-(Imidazol-4-yl)glycerol 3-phosphate + 1-(5'-Phosphoribosyl)-5-amino-4-imidazolecarboxamide + L-Glutamate (R04558, EC 4.3.2.10). Catalysed by imidazole glycerol-phosphate synthase subunit HisF: hisF (TBH_C0711); imidazole glycerol-phosphate synthase subunit HisH: hisH (TBH_C0709).
(6) D-erythro-1-(Imidazol-4-yl)glycerol 3-phosphate => 3-(Imidazol-4-yl)-2-oxopropyl phosphate. D-erythro-1-(Imidazol-4-yl)glycerol 3-phosphate <=> 3-(Imidazol-4-yl)-2-oxopropyl phosphate + H2O (R03457, EC 4.2.1.19). Catalysed by imidazoleglycerol-phosphate dehydratase: TBH_C0708.
(7) 3-(Imidazol-4-yl)-2-oxopropyl phosphate => L-Histidinol phosphate. L-Histidinol phosphate + 2-Oxoglutarate <=> 3-(Imidazol-4-yl)-2-oxopropyl phosphate + L-Glutamate (R03243, EC 2.6.1.9). Catalysed by histidinol-phosphate aminotransferase: TBH_C0449, TBH_C2120.
(8) L-Histidinol phosphate => L-Histidinol. L-Histidinol phosphate + H2O <=> L-Histidinol + Orthophosphate (R03013, EC 3.1.3.15). Catalysed by histidinol-phosphatase: TBH_C0799.
(9) L-Histidinol => L-Histidinal. L-Histidinol + NAD+ <=> L-Histidinal + NADH + H+ (R03012, EC 1.1.1.23). Catalysed by histidinol dehydrogenase: hisD (TBH_C0448).
(10) L-Histidinal => L-Histidine. L-Histidinal + H2O + NAD+ <=> L-Histidine + NADH + H+ (R01163, EC 1.1.1.23). Catalysed by histidinol dehydrogenase: hisD.

Shikimate pathway, phosphoenolpyruvate + erythrose-4P => chorismate (module M00022, complete in this genome)
(1) Phosphoenolpyruvate + D-Erythrose 4-phosphate => 2-Dehydro-3-deoxy-D-arabino-heptonate 7-phosphate. Phosphoenolpyruvate + D-Erythrose 4-phosphate + H2O <=> 2-Dehydro-3-deoxy-D-arabino-heptonate 7-phosphate + Orthophosphate (R01826, EC 2.5.1.54). Catalysed by 3-deoxy-7-phosphoheptulonate synthase: TBH_C0216, TBH_C0987.
(2) 2-Dehydro-3-deoxy-D-arabino-heptonate 7-phosphate => 3-Dehydroquinate. 2-Dehydro-3-deoxy-D-arabino-heptonate 7-phosphate <=> 3-Dehydroquinate + Orthophosphate (R03083, EC 4.2.3.4). Catalysed by 3-dehydroquinate synthase: TBH_C0168.
(3) 3-Dehydroquinate => 3-Dehydroshikimate. 3-Dehydroquinate <=> 3-Dehydroshikimate + H2O (R03084, EC 4.2.1.10). Catalysed by 3-dehydroquinate dehydratase II: TBH_C0012.
(4) 3-Dehydroshikimate => Shikimate. Shikimate + NADP+ <=> 3-Dehydroshikimate + NADPH + H+ (R02413, EC 1.1.1.25). Catalysed by shikimate dehydrogenase: TBH_C2501.
(5) Shikimate => Shikimate 3-phosphate. ATP + Shikimate <=> ADP + Shikimate 3-phosphate (R02412, EC 2.7.1.71). Catalysed by shikimate kinase: TBH_C0167.
(6) Shikimate 3-phosphate => 5-O-(1-Carboxyvinyl)-3-phosphoshikimate. Phosphoenolpyruvate + Shikimate 3-phosphate <=> Orthophosphate + 5-O-(1-Carboxyvinyl)-3-phosphoshikimate (R03460, EC 2.5.1.19). Catalysed by 3-phosphoshikimate 1-carboxyvinyltransferase: TBH_C2118.
(7) 5-O-(1-Carboxyvinyl)-3-phosphoshikimate => Chorismate. 5-O-(1-Carboxyvinyl)-3-phosphoshikimate <=> Chorismate + Orthophosphate (R01714, EC 4.2.3.5). Catalysed by chorismate synthase: aroC (TBH_C2210).

Tryptophan biosynthesis, chorismate => tryptophan (module M00023, complete in this genome)
(1) Chorismate => Anthranilate. Chorismate + Ammonia <=> Anthranilate + Pyruvate + H2O (R00985, EC 4.1.3.27). Catalysed by anthranilate synthase component I: TBH_C0053; anthranilate synthase component II: TBH_C0054. Alternatively: Chorismate + L-Glutamine <=> Anthranilate + Pyruvate + L-Glutamate (R00986, EC 4.1.3.27). Catalysed by anthranilate synthase component I: TBH_C0053; anthranilate synthase component II: TBH_C0054.
(2) Anthranilate => N-(5-Phospho-D-ribosyl)anthranilate. N-(5-Phospho-D-ribosyl)anthranilate + Diphosphate <=> Anthranilate + 5-Phospho-alpha-D-ribose 1-diphosphate (R01073, EC 2.4.2.18). Catalysed by anthranilate phosphoribosyltransferase: TBH_C0055.
(3) N-(5-Phospho-D-ribosyl)anthranilate <=> 1-(2-Carboxyphenylamino)-1-deoxy-D-ribulose 5-phosphate (R03509, EC 5.3.1.24). Catalysed by phosphoribosylanthranilate isomerase: TBH_C1289.
(4) 1-(2-Carboxyphenylamino)-1-deoxy-D-ribulose 5-phosphate => Indoleglycerol phosphate. 1-(2-Carboxyphenylamino)-1-deoxy-D-ribulose 5-phosphate <=> Indoleglycerol phosphate + CO2 + H2O (R03508, EC 4.1.1.48). Catalysed by indole-3-glycerol phosphate synthase: TBH_C0056.
(5) Indoleglycerol phosphate => L-Tryptophan. L-Serine + Indoleglycerol phosphate <=> L-Tryptophan + D-Glyceraldehyde 3-phosphate + H2O (R02722, EC 4.2.1.20). Catalysed by tryptophan synthase alpha chain: TBH_C1291; tryptophan synthase beta chain: trpB (TBH_C0240), TBH_C1290.

Ornithine biosynthesis, glutamate => ornithine (module M00028, complete in this genome)
(1) L-Glutamate => N-Acetyl-L-glutamate. Acetyl-CoA + L-Glutamate <=> CoA + N-Acetyl-L-glutamate (R00259, EC 2.3.1.1). Catalysed by glutamate N-acetyltransferase / amino-acid N-acetyltransferase: TBH_C0569; amino-acid N-acetyltransferase: TBH_C2193.
(2) N-Acetyl-L-glutamate => N-Acetyl-L-glutamate 5-phosphate. ATP + N-Acetyl-L-glutamate <=> ADP + N-Acetyl-L-glutamate 5-phosphate (R02649, EC 2.7.2.8). Catalysed by acetylglutamate kinase: TBH_C1020.
(3) N-Acetyl-L-glutamate 5-phosphate => N-Acetyl-L-glutamate 5-semialdehyde. N-Acetyl-L-glutamate 5-semialdehyde + Orthophosphate + NADP+ <=> N-Acetyl-L-glutamate 5-phosphate + NADPH + H+ (R03443, EC 1.2.1.38). Catalysed by N-acetyl-gamma-glutamyl-phosphate reductase: TBH_C2668.
(4) N-Acetyl-L-glutamate 5-semialdehyde => N-Acetylornithine. N-Acetylornithine + 2-Oxoglutarate <=> N-Acetyl-L-glutamate 5-semialdehyde + L-Glutamate (R02283, EC 2.6.1.11). Catalysed by acetylornithine/N-succinyldiaminopimelate aminotransferase: argD.
(5) N-Acetylornithine => L-Ornithine. N-Acetylornithine + H2O <=> Acetate + L-Ornithine (R00669, EC 3.5.1.16). Catalysed by acetylornithine deacetylase: TBH_C2192. Alternatively: N-Acetylornithine + L-Glutamate <=> L-Ornithine + N-Acetyl-L-glutamate (R02282, EC 2.3.1.35). Catalysed by glutamate N-acetyltransferase / amino-acid N-acetyltransferase: TBH_C0569.

Glycolysis, core module involving three-carbon compounds (module M00002, complete in this genome)
(1) Glycerone phosphate <=> D-Glyceraldehyde 3-phosphate. D-Glyceraldehyde 3-phosphate <=> Glycerone phosphate (R01015, EC 5.3.1.1). Catalysed by triosephosphate isomerase (TIM): TBH_C1212.
(2) D-Glyceraldehyde 3-phosphate <=> 3-Phospho-D-glyceroyl phosphate. D-Glyceraldehyde 3-phosphate + Orthophosphate + NAD+ <=> 3-Phospho-D-glyceroyl phosphate + NADH + H+ (R01061, EC 1.2.1.12). Catalysed by glyceraldehyde 3-phosphate dehydrogenase (phosphorylating): gapA (TBH_C2578).
(3) 3-Phospho-D-glyceroyl phosphate <=> 3-Phospho-D-glycerate. ATP + 3-Phospho-D-glycerate <=> ADP + 3-Phospho-D-glyceroyl phosphate (R01512, EC 2.7.2.3). Catalysed by phosphoglycerate kinase: TBH_C2577.
(4) 3-Phospho-D-glycerate <=> 2-Phospho-D-glycerate. 2-Phospho-D-glycerate <=> 3-Phospho-D-glycerate (R01518, EC 5.4.2.11, 5.4.2.12). Catalysed by 2,3-bisphosphoglycerate-dependent phosphoglycerate mutase: TBH_C1761; 2,3-bisphosphoglycerate-independent phosphoglycerate mutase: TBH_C0340.
(5) 2-Phospho-D-glycerate <=> Phosphoenolpyruvate. 2-Phospho-D-glycerate <=> Phosphoenolpyruvate + H2O (R00658, EC 4.2.1.11). Catalysed by enolase 1/2/3: TBH_C1657.
(6) Phosphoenolpyruvate => Pyruvate. ATP + Pyruvate <=> ADP + Phosphoenolpyruvate (R00200, EC 2.7.1.40). Catalysed by pyruvate kinase: TBH_C2221, TBH_C2576.

Citrate cycle, first carbon oxidation, oxaloacetate => 2-oxoglutarate (module M00010, complete in this genome)
(1) Oxaloacetate + Acetyl-CoA => Citrate. Citrate + CoA <=> Acetyl-CoA + H2O + Oxaloacetate (R00351, EC 2.3.3.1). Catalysed by citrate synthase: gltA (TBH_C0160).
(2) Citrate => Isocitrate. Citrate <=> cis-Aconitate + H2O (R01325, EC 4.2.1.3). Catalysed by aconitate hydratase: TBH_C1690. Then: Isocitrate <=> cis-Aconitate + H2O (R01900, EC 4.2.1.3). Catalysed by aconitate hydratase: TBH_C1690. Alternatively: Citrate <=> Isocitrate (R01324, EC 4.2.1.3). Catalysed by aconitate hydratase: TBH_C1690.
(3) Isocitrate => 2-Oxoglutarate. Isocitrate + NADP+ <=> Oxalosuccinate + NADPH + H+ (R01899, EC 1.1.1.42). Catalysed by isocitrate dehydrogenase: TBH_C1684. Then: Oxalosuccinate <=> 2-Oxoglutarate + CO2 (R00268, EC 1.1.1.42). Catalysed by isocitrate dehydrogenase: TBH_C1684. Alternatively: Isocitrate + NADP+ <=> 2-Oxoglutarate + CO2 + NADPH + H+ (R00267, EC 1.1.1.42). Catalysed by isocitrate dehydrogenase: TBH_C1684.

Proline biosynthesis, glutamate => proline (module M00015, complete in this genome)
(1) L-Glutamate => L-Glutamyl 5-phosphate. ATP + L-Glutamate <=> ADP + L-Glutamyl 5-phosphate (R00239, EC 2.7.2.11). Catalysed by glutamate 5-kinase: TBH_C0979.
(2) L-Glutamyl 5-phosphate => L-Glutamate 5-semialdehyde. L-Glutamate 5-semialdehyde + Orthophosphate + NADP+ <=> L-Glutamyl 5-phosphate + NADPH + H+ (R03313, EC 1.2.1.41). Catalysed by glutamate-5-semialdehyde dehydrogenase: proA (TBH_C2735).
(3) L-Glutamate 5-semialdehyde => (S)-1-Pyrroline-5-carboxylate. L-Glutamate 5-semialdehyde <=> (S)-1-Pyrroline-5-carboxylate + H2O (R03314). Non-enzymatic.
(4) (S)-1-Pyrroline-5-carboxylate => L-Proline. L-Proline + NADP+ <=> (S)-1-Pyrroline-5-carboxylate + NADPH + H+ (R01251, EC 1.5.1.2). Catalysed by pyrroline-5-carboxylate reductase: TBH_C2605.

Arginine biosynthesis, ornithine => arginine (module M00844, complete in this genome)
(1) Carbamoyl phosphate + L-Ornithine => L-Citrulline. Carbamoyl phosphate + L-Ornithine <=> Orthophosphate + L-Citrulline (R01398, EC 2.1.3.3). Catalysed by ornithine carbamoyltransferase: TBH_C0673.
(2) L-Citrulline + L-Aspartate => N-(L-Arginino)succinate. ATP + L-Citrulline + L-Aspartate <=> AMP + Diphosphate + N-(L-Arginino)succinate (R01954, EC 6.3.4.5). Catalysed by argininosuccinate synthase: TBH_C2375.
(3) N-(L-Arginino)succinate => L-Arginine + Fumarate. N-(L-Arginino)succinate <=> Fumarate + L-Arginine (R01086, EC 4.3.2.1). Catalysed by argininosuccinate lyase: TBH_C2551.

Methionine biosynthesis, aspartate => homoserine => methionine (module M00017, partly present)
(1) L-Aspartate => 4-Phospho-L-aspartate. Reaction R00480 (TBH_C1935), as in step 1 of module M00016.
(2) 4-Phospho-L-aspartate => L-Aspartate 4-semialdehyde. Reaction R02291 (TBH_C1286), as in step 2 of module M00016.
(3) L-Aspartate 4-semialdehyde => L-Homoserine. L-Homoserine + NAD+ <=> L-Aspartate 4-semialdehyde + NADH + H+ (R01773, EC 1.1.1.3). Catalysed by homoserine dehydrogenase: TBH_C1791. Alternatively: L-Homoserine + NADP+ <=> L-Aspartate 4-semialdehyde + NADPH + H+ (R01775, EC 1.1.1.3). Catalysed by homoserine dehydrogenase: TBH_C1791.
(4) L-Homoserine => O-Succinyl-L-homoserine. Succinyl-CoA + L-Homoserine <=> CoA + O-Succinyl-L-homoserine (R01777, EC 2.3.1.46). Catalysed by homoserine O-succinyltransferase/O-acetyltransferase: TBH_C0784.
(5) O-Succinyl-L-homoserine => L-Cystathionine. Reaction R03260. No gene is listed for this step.
(6) From the product of step 3: L-Homoserine => O-Phospho-L-homoserine. Reaction R01771. No gene is listed for this step.
(7) O-Phospho-L-homoserine => L-Cystathionine. Reaction R13363. No gene is listed for this step.
(8) L-Cystathionine => L-Homocysteine. Reaction R01286. No gene is listed for this step.
(9) L-Homocysteine => L-Methionine. 5-Methyltetrahydrofolate + L-Homocysteine <=> Tetrahydrofolate + L-Methionine (R00946, EC 2.1.1.13). Catalysed by 5-methyltetrahydrofolate--homocysteine methyltransferase: TBH_C2747. Alternatively: 5-Methyltetrahydropteroyltri-L-glutamate + L-Homocysteine <=> Tetrahydropteroyltri-L-glutamate + L-Methionine (R04405, EC 2.1.1.14). Catalysed by 5-methyltetrahydropteroyltriglutamate--homocysteine methyltransferase: metE (TBH_C2548).

Pentose phosphate pathway, non-oxidative phase, fructose-6P => ribose-5P (module M00007, partly present)
(1) D-Fructose 6-phosphate + D-Glyceraldehyde 3-phosphate <=> D-Erythrose 4-phosphate + D-Xylulose 5-phosphate (R01067, EC 2.2.1.1). Catalysed by transketolase: tkt (TBH_C2579).
(2) D-Erythrose 4-phosphate + D-Fructose 6-phosphate <=> Sedoheptulose 7-phosphate + D-Glyceraldehyde 3-phosphate. Reaction R08575. No gene is listed for this step.
(3) Sedoheptulose 7-phosphate + D-Glyceraldehyde 3-phosphate <=> D-Ribose 5-phosphate + D-Xylulose 5-phosphate (R01641, EC 2.2.1.1). Catalysed by transketolase: tkt.
(4) D-Xylulose 5-phosphate <=> D-Ribulose 5-phosphate. D-Ribulose 5-phosphate <=> D-Xylulose 5-phosphate (R01529, EC 5.1.3.1). Catalysed by ribulose-phosphate 3-epimerase: rpe (TBH_C0051).
(5) D-Ribulose 5-phosphate <=> D-Ribose 5-phosphate. D-Ribose 5-phosphate <=> D-Ribulose 5-phosphate (R01056, EC 5.3.1.6). Catalysed by ribose 5-phosphate isomerase A: rpiA (TBH_C0146).

Tyrosine biosynthesis, chorismate => HPP => tyrosine (module M00025, partly present)
(1) Chorismate <=> Prephenate (R01715, EC 5.4.99.5). Catalysed by chorismate mutase / prephenate dehydratase: TBH_C2131.
(2) Prephenate => 3-(4-Hydroxyphenyl)pyruvate. Prephenate + NAD+ <=> 3-(4-Hydroxyphenyl)pyruvate + CO2 + NADH + H+ (R01728, EC 1.3.1.12). Catalysed by prephenate dehydrogenase: TBH_C2119.
(3) 3-(4-Hydroxyphenyl)pyruvate => L-Tyrosine. L-Tyrosine + 2-Oxoglutarate <=> 3-(4-Hydroxyphenyl)pyruvate + L-Glutamate (R00734, EC 2.6.1.1, 2.6.1.9). Catalysed by aspartate aminotransferase: TBH_C1486; histidinol-phosphate aminotransferase: TBH_C0449, TBH_C2120.

Isoleucine biosynthesis, pyruvate => 2-oxobutanoate (module M00535, partly present)
(1) Pyruvate => (R)-2-Methylmalate. Reaction R07399. No gene is listed for this step.
(2) (R)-2-Methylmalate => 2-Methylmaleate. (R)-2-Methylmalate <=> 2-Methylmaleate + H2O (R03896, EC 4.2.1.35). Catalysed by 3-isopropylmalate/(R)-2-methylmalate dehydratase large subunit: TBH_C1282; 3-isopropylmalate/(R)-2-methylmalate dehydratase small subunit: TBH_C1283.
(3) 2-Methylmaleate => D-erythro-3-Methylmalate. 2-Methylmaleate + H2O <=> D-erythro-3-Methylmalate (R03898, EC 4.2.1.35). Catalysed by 3-isopropylmalate/(R)-2-methylmalate dehydratase large subunit: TBH_C1282; 3-isopropylmalate/(R)-2-methylmalate dehydratase small subunit: TBH_C1283.
(4) D-erythro-3-Methylmalate => 2-Oxobutanoate. 2-Oxobutanoate + CO2 + NADH + H+ <=> D-erythro-3-Methylmalate + NAD+ (R00994, EC 1.1.1.85). Catalysed by 3-isopropylmalate dehydrogenase: TBH_C1285.

Serine biosynthesis, glycerate-3P => serine (module M00020, partly present)
(1) 3-Phospho-D-glycerate <=> 3-Phosphonooxypyruvate. 3-Phospho-D-glycerate + NAD+ <=> 3-Phosphonooxypyruvate + NADH + H+ (R01513, EC 1.1.1.95). Catalysed by D-3-phosphoglycerate dehydrogenase / 2-oxoglutarate reductase: TBH_C2132.
(2) 3-Phosphonooxypyruvate <=> O-Phospho-L-serine. O-Phospho-L-serine + 2-Oxoglutarate <=> 3-Phosphonooxypyruvate + L-Glutamate (R04173, EC 2.6.1.52). Catalysed by phosphoserine aminotransferase: TBH_C2133.
(3) O-Phospho-L-serine => L-Serine. Reaction R00582. No gene is listed for this step.

Formaldehyde assimilation, ribulose monophosphate pathway (module M00345, partly present)
(1) D-Ribulose 5-phosphate + Formaldehyde <=> D-arabino-Hex-3-ulose 6-phosphate. Reaction R05338. No gene is listed for this step.
(2) D-arabino-Hex-3-ulose 6-phosphate <=> D-Fructose 6-phosphate. Reaction R05339. No gene is listed for this step.
(3) D-Fructose 6-phosphate <=> D-Fructose 1,6-bisphosphate. ATP + D-Fructose 6-phosphate <=> ADP + D-Fructose 1,6-bisphosphate (R00756, EC 2.7.1.11). Catalysed by ATP-dependent phosphofructokinase / diphosphate-dependent phosphofructokinase: pfkA (TBH_C0104), pfkA (TBH_C2415).
(4) D-Fructose 1,6-bisphosphate <=> D-Glyceraldehyde 3-phosphate. D-Fructose 1,6-bisphosphate <=> Glycerone phosphate + D-Glyceraldehyde 3-phosphate (R01068, EC 4.1.2.13). Catalysed by fructose-bisphosphate aldolase, class I: TBH_C1778; fructose-bisphosphate aldolase, class II: TBH_C2575.

Further reactions
N-Acetyl-L-citrulline => L-Citrulline. N-Acetyl-L-citrulline + H2O <=> Acetate + L-Citrulline (R09107, EC 3.5.1.16). Catalysed by acetylornithine deacetylase: TBH_C2192.
L-Threonine => 2-Oxobutanoate. L-Threonine <=> 2-Oxobutanoate + Ammonia (R00996, EC 4.3.1.19). Catalysed by threonine dehydratase: TBH_C0145.
L-Methionine => S-Adenosyl-L-methionine. Orthophosphate + Diphosphate + S-Adenosyl-L-methionine <=> ATP + L-Methionine + H2O (R00177, EC 2.5.1.6). Catalysed by S-adenosylmethionine synthetase: TBH_C2581.
O-Phospho-L-homoserine => L-Threonine. O-Phospho-L-homoserine + H2O <=> L-Threonine + Orthophosphate (R01466, EC 4.2.3.1). Catalysed by threonine synthase: TBH_C1790.
Prephenate => Phenylpyruvate. Prephenate <=> Phenylpyruvate + H2O + CO2 (R01373, EC 4.2.1.51). Catalysed by chorismate mutase / prephenate dehydratase: TBH_C2131.
Phenylpyruvate => L-Phenylalanine. L-Phenylalanine + 2-Oxoglutarate <=> Phenylpyruvate + L-Glutamate (R00694, EC 2.6.1.1, 2.6.1.9). Catalysed by aspartate aminotransferase: TBH_C1486; histidinol-phosphate aminotransferase: TBH_C0449, TBH_C2120.
L-Arogenate => L-Phenylalanine. L-Arogenate <=> L-Phenylalanine + H2O + CO2 (R00691, EC 4.2.1.51). Catalysed by chorismate mutase / prephenate dehydratase: TBH_C2131.
L-Serine => O-Acetyl-L-serine. L-Serine + Acetyl-CoA <=> O-Acetyl-L-serine + CoA (R00586, EC 2.3.1.30). Catalysed by serine O-acetyltransferase: TBH_C1081.
D-Ribose 5-phosphate => 5-Phospho-alpha-D-ribose 1-diphosphate. ATP + D-Ribose 5-phosphate <=> AMP + 5-Phospho-alpha-D-ribose 1-diphosphate (R01049, EC 2.7.6.1). Catalysed by ribose-phosphate pyrophosphokinase: prsA (TBH_C0283), TBH_C1336.
Pyruvate => Oxaloacetate. ATP + Pyruvate + HCO3- <=> ADP + Orthophosphate + Oxaloacetate (R00344, EC 6.4.1.1). Catalysed by pyruvate carboxylase subunit A: TBH_C1642; pyruvate carboxylase subunit B: TBH_C1641.
3-Methyl-2-oxobutanoic acid => alpha-Isopropylmalate. alpha-Isopropylmalate + CoA <=> Acetyl-CoA + 3-Methyl-2-oxobutanoic acid + H2O (R01213, EC 2.3.3.13). Catalysed by 2-isopropylmalate synthase: TBH_C1823.
alpha-Isopropylmalate => (2R,3S)-3-Isopropylmalate. (2R,3S)-3-Isopropylmalate <=> alpha-Isopropylmalate (R10170, EC 4.2.1.33). Catalysed by 3-isopropylmalate/(R)-2-methylmalate dehydratase large subunit: TBH_C1282; 3-isopropylmalate/(R)-2-methylmalate dehydratase small subunit: TBH_C1283.
(2R,3S)-3-Isopropylmalate => 4-Methyl-2-oxopentanoate. (2R,3S)-3-Isopropylmalate + NAD+ <=> 4-Methyl-2-oxopentanoate + CO2 + NADH + H+ (R10052, EC 1.1.1.85). Catalysed by 3-isopropylmalate dehydrogenase: TBH_C1285.
L-Aspartate <=> Oxaloacetate. L-Aspartate + 2-Oxoglutarate <=> Oxaloacetate + L-Glutamate (R00355, EC 2.6.1.1). Catalysed by aspartate aminotransferase: TBH_C1486.
L-Aspartate => L-Asparagine. ATP + L-Aspartate + L-Glutamine + H2O <=> AMP + Diphosphate + L-Asparagine + L-Glutamate (R00578, EC 6.3.5.4). Catalysed by asparagine synthase (glutamine-hydrolysing): TBH_C0580, TBH_C0680, TBH_C0750, TBH_C2517.
L-Glutamate => L-Glutamine. ATP + L-Glutamate + Ammonia <=> ADP + Orthophosphate + L-Glutamine (R00253, EC 6.3.1.2). Catalysed by glutamine synthetase: glnA (TBH_C2765).
L-Glutamine => L-Glutamate. 2 L-Glutamate + NADP+ <=> L-Glutamine + 2-Oxoglutarate + NADPH + H+ (R00114, EC 1.4.1.13). Catalysed by glutamate synthase (NADPH) large chain: gltB (TBH_C0169); glutamate synthase (NADPH) small chain: gltD (TBH_C0170).
Glycine <=> L-Serine. 5,10-Methylenetetrahydrofolate + Glycine + H2O <=> Tetrahydrofolate + L-Serine (R00945, EC 2.1.2.1). Catalysed by glycine hydroxymethyltransferase: TBH_C0835.
L-Serine => Pyruvate. L-Serine <=> Pyruvate + Ammonia (R00220, EC 4.3.1.19). Catalysed by threonine dehydratase: TBH_C0145.
(S)-1-Pyrroline-5-carboxylate => L-Proline. L-Proline + NAD+ <=> (S)-1-Pyrroline-5-carboxylate + NADH + H+ (R01248, EC 1.5.1.2). Catalysed by pyrroline-5-carboxylate reductase: TBH_C2605.
O-Acetyl-L-serine => S-Sulfo-L-cysteine. O-Acetyl-L-serine + Thiosulfate <=> S-Sulfo-L-cysteine + Acetate (R03132, EC 2.5.1.144). Catalysed by S-sulfo-L-cysteine synthase (O-acetyl-L-serine-dependent): TBH_C1134.
L-Histidinol => L-Histidine. L-Histidinol + 2 NAD+ + H2O <=> L-Histidine + 2 NADH + 2 H+ (R01158, EC 1.1.1.23). Catalysed by histidinol dehydrogenase: hisD.
L-Leucine <=> 4-Methyl-2-oxopentanoate. L-Leucine + 2-Oxoglutarate <=> 4-Methyl-2-oxopentanoate + L-Glutamate (R01090, EC 2.6.1.42). Catalysed by branched-chain amino acid aminotransferase: TBH_C2311, TBH_C2804.

Modules complete in this genome
Valine/isoleucine biosynthesis, pyruvate => valine / 2-oxobutanoate => isoleucine (M00019)
Shikimate pathway, phosphoenolpyruvate + erythrose-4P => chorismate (M00022)
Tryptophan biosynthesis, chorismate => tryptophan (M00023)
Histidine biosynthesis, PRPP => histidine (M00026)
Ornithine biosynthesis, glutamate => ornithine (M00028)
Citrate cycle, first carbon oxidation, oxaloacetate => 2-oxoglutarate (M00010)
Glycolysis, core module involving three-carbon compounds (M00002)
PRPP biosynthesis, ribose-5P => PRPP (M00005)
Proline biosynthesis, glutamate => proline (M00015)
Lysine biosynthesis, succinyl-DAP pathway, aspartate => lysine (M00016)
Isoleucine biosynthesis, threonine => 2-oxobutanoate => isoleucine (M00570)
Leucine biosynthesis, 2-oxoisovalerate => 2-oxoisocaproate (M00432)
Arginine biosynthesis, ornithine => arginine (M00844)
